A KEGG organism pathway
Organism: Candidatus Thiothrix putei (Prokaryotes > Bacteria > other Gammaproteobacteria > Thiothrix)
Genes are placed on KEGG's reference pathway by orthology. The organism may not use every step.
Only part of this genome's gene assignments is listed here.

Reactions
  Nitrate => Nitrite. Nitrite + Acceptor + H2O <=> Nitrate + Reduced acceptor (R00798, EC 1.7.99.-). Catalysed by nitrate reductase / nitrite oxidoreductase, beta subunit: narH (QJT81_07415); nitrate reductase gamma subunit: narI (QJT81_07425).
  Nitrate => Nitrite. Nitrate + Hydroquinone <=> Nitrite + Quinone + H2O (R09497, EC 1.7.5.1). Catalysed by nitrate reductase / nitrite oxidoreductase, beta subunit: narH; nitrate reductase gamma subunit: narI.

This pathway is Nitrogen cycle - Candidatus Thiothrix putei.
KEGG pathway tput01310
Class: Pathway map
